Transport, Inner Membrane in an organism or community that the file does not name (part 1 of 2)
Subsystem of SRR9205925.asm1 (Gibbons-Lab/2021_microbiome_course_data), a genome-scale metabolic model of an organism or community that the file does not name. It holds 223 reactions and 83 genes.
The model file names no subsystems; reactions are grouped by the subsystem or pathway that their identifiers have in BiGG, VMH, KEGG or MetaCyc, so a group may be only a fragment of its pathway.

reaction | equation | compartment | EC | gene rule | PMID
1,2 diacylglycerol transport via flipping (periplasm to cytoplasm, n-C12:0) | 1,2-Diacyl-sn-glycerol (didodecanoyl, n-C12:0) [periplasm] => 1,2-Diacyl-sn-glycerol (didodecanoyl, n-C12:0) [cytosol] | several | - | - | -
1,2 diacylglycerol transport via flipping (periplasm to cytoplasm, n-C14:0) | 1,2-Diacyl-sn-glycerol (ditetradecanoyl, n-C14:0) [periplasm] => 1,2-Diacyl-sn-glycerol (ditetradecanoyl, n-C14:0) [cytosol] | several | - | - | -
1,2 diacylglycerol transport via flipping (periplasm to cytoplasm, n-C14:1) | 1,2-Diacyl-sn-glycerol (ditetradec-7-enoyl, n-C14:1) [periplasm] => 1,2-Diacyl-sn-glycerol (ditetradec-7-enoyl, n-C14:1) [cytosol] | several | - | - | -
1,2 diacylglycerol transport via flipping (periplasm to cytoplasm, n-C16:0) | 1,2-Diacyl-sn-glycerol (dihexadecanoyl, n-C16:0) [periplasm] => 1,2-Diacyl-sn-glycerol (dihexadecanoyl, n-C16:0) [cytosol] | several | - | - | -
1,2 diacylglycerol transport via flipping (periplasm to cytoplasm, n-C16:1) | 1,2-Diacyl-sn-glycerol (dihexadec-9-enoyl, n-C16:1) [periplasm] => 1,2-Diacyl-sn-glycerol (dihexadec-9-enoyl, n-C16:1) [cytosol] | several | - | - | -
1,2 diacylglycerol transport via flipping (periplasm to cytoplasm, n-C18:0) | 1,2-Diacyl-sn-glycerol (dioctadecanoyl, n-C18:0) [periplasm] => 1,2-Diacyl-sn-glycerol (dioctadecanoyl, n-C18:0) [cytosol] | several | - | - | -
1,2 diacylglycerol transport via flipping (periplasm to cytoplasm, n-C18:1) | 1,2-Diacyl-sn-glycerol (dioctadec-11-enoyl, n-C18:1) [periplasm] => 1,2-Diacyl-sn-glycerol (dioctadec-11-enoyl, n-C18:1) [cytosol] | several | - | - | -
(R)-Propane-1,2-diol facilitated transport (periplasm) | (R)-Propane-1,2-diol [periplasm] <=> (R)-Propane-1,2-diol [cytosol] | several | - | k141_89_166 | -
(S)-Propane-1,2-diol facilitated transport (periplasm) | (S)-Propane-1,2-diol [periplasm] <=> (S)-Propane-1,2-diol [cytosol] | several | - | k141_89_166 | -
1,4-alpha-D-glucan transport via ABC system (periplasm) | 1,4-alpha-D-glucan [periplasm] + ATP [cytosol] + H2O [cytosol] => 1,4-alpha-D-glucan [cytosol] + ADP [cytosol] + H+ [cytosol] + Phosphate [cytosol] | several | - | k141_107_15 or k141_41_30 | -
2 5 diketo D gluconate transport via proton symport  reversible  periplasm | 2,5-diketo-D-gluconate [periplasm] + H+ [periplasm] => 2,5-diketo-D-gluconate [cytosol] + H+ [cytosol] | several | - | - | -
2-Acyl-sn-glycero-3-phosphoethanolamine (n-C12:0) transporter via facilitated diffusion (periplasm) | 2-Acyl-sn-glycero-3-phosphoethanolamine (n-C12:0) [periplasm] => 2-Acyl-sn-glycero-3-phosphoethanolamine (n-C12:0) [cytosol] | several | - | - | -
2-Acyl-sn-glycero-3-phosphoethanolamine (n-C14:0) transporter via facilitated diffusion (periplasm) | 2-Acyl-sn-glycero-3-phosphoethanolamine (n-C14:0) [periplasm] => 2-Acyl-sn-glycero-3-phosphoethanolamine (n-C14:0) [cytosol] | several | - | - | -
2-Acyl-sn-glycero-3-phosphoethanolamine (n-C14:1) transporter via facilitated diffusion (periplasm) | 2-Acyl-sn-glycero-3-phosphoethanolamine (n-C14:1) [periplasm] => 2-Acyl-sn-glycero-3-phosphoethanolamine (n-C14:1) [cytosol] | several | - | - | -
2-Acyl-sn-glycero-3-phosphoethanolamine (n-C16:0) transporter via facilitated diffusion (periplasm) | 2-Acyl-sn-glycero-3-phosphoethanolamine (n-C16:0) [periplasm] => 2-Acyl-sn-glycero-3-phosphoethanolamine (n-C16:0) [cytosol] | several | - | - | -
2-Acyl-sn-glycero-3-phosphoethanolamine (n-C16:1) transporter via facilitated diffusion (periplasm) | 2-Acyl-sn-glycero-3-phosphoethanolamine (n-C16:1) [periplasm] => 2-Acyl-sn-glycero-3-phosphoethanolamine (n-C16:1) [cytosol] | several | - | - | -
2-Acyl-sn-glycero-3-phosphoethanolamine (n-C18:0) transporter via facilitated diffusion (periplasm) | 2-Acyl-sn-glycero-3-phosphoethanolamine (n-C18:0) [periplasm] => 2-Acyl-sn-glycero-3-phosphoethanolamine (n-C18:0) [cytosol] | several | - | - | -
2-Acyl-sn-glycero-3-phosphoethanolamine (n-C18:1) transporter via facilitated diffusion (periplasm) | 2-Acyl-sn-glycero-3-phosphoethanolamine (n-C18:1) [periplasm] => 2-Acyl-sn-glycero-3-phosphoethanolamine (n-C18:1) [cytosol] | several | - | - | -
2-Acyl-sn-glycero-3-phosphoglycerol (n-C12:0) transporter via facilitated diffusion (periplasm) | 2-Acyl-sn-glycero-3-phosphoglycerol (n-C12:0) [periplasm] => 2-Acyl-sn-glycero-3-phosphoglycerol (n-C12:0) [cytosol] | several | - | - | -
2-Acyl-sn-glycero-3-phosphoglycerol (n-C14:1) transporter via facilitated diffusion (periplasm) | 2-Acyl-sn-glycero-3-phosphoglycerol (n-C14:1) [periplasm] => 2-Acyl-sn-glycero-3-phosphoglycerol (n-C14:1) [cytosol] | several | - | - | -
2-Acyl-sn-glycero-3-phosphoglycerol (n-C16:1) transporter via facilitated diffusion (periplasm) | 2-Acyl-sn-glycero-3-phosphoglycerol (n-C16:1) [periplasm] => 2-Acyl-sn-glycero-3-phosphoglycerol (n-C16:1) [cytosol] | several | - | - | -
2-Acyl-sn-glycero-3-phosphoglycerol (n-C18:1) transporter via facilitated diffusion (periplasm) | 2-Acyl-sn-glycero-3-phosphoglycerol (n-C18:1) [periplasm] => 2-Acyl-sn-glycero-3-phosphoglycerol (n-C18:1) [cytosol] | several | - | - | -
2 ketogluconate transporter | 2-Dehydro-D-gluconate [periplasm] + H+ [periplasm] => 2-Dehydro-D-gluconate [cytosol] + H+ [cytosol] | several | - | - | -
4 Oxopentanoate transport via Na symport | 4 Oxopentanoate [periplasm] + Sodium [periplasm] => 4 Oxopentanoate [cytosol] + Sodium [cytosol] | several | - | - | -
N-Acetyl-D-glucosamine transport via PEP:Pyr PTS  (periplasm) | N-Acetyl-D-glucosamine [periplasm] + Phosphoenolpyruvate [cytosol] => N-Acetyl-D-glucosamine 6-phosphate [cytosol] + Pyruvate [cytosol] | several | - | k141_104_42 | -
Adenine transport via proton symport (reversible) (periplasm) | Adenine [periplasm] + H+ [periplasm] => Adenine [cytosol] + H+ [cytosol] | several | - | k141_31_85 | -
Adenosine transport in via proton symport (periplasm) | Adenosine [periplasm] + H+ [periplasm] => Adenosine [cytosol] + H+ [cytosol] | several | - | k141_88_130 | -
D-alanyl-D-alanine (DalaDala) transport via ABC system (periplasm) | D-Alanyl-D-alanine [periplasm] + ATP [cytosol] + H2O [cytosol] => ADP [cytosol] + D-Alanyl-D-alanine [cytosol] + H+ [cytosol] + Phosphate [cytosol] | several | - | k141_35_139 | -
L-alanine transport via ABC system (periplasm) | L-Alanine [periplasm] + ATP [cytosol] + H2O [cytosol] => ADP [cytosol] + L-Alanine [cytosol] + H+ [cytosol] + Phosphate [cytosol] | several | - | k141_24_33 or k141_66_115 or (k141_66_115 and k141_67_27) | -
L-alanine transport in via proton symport (periplasm) | L-Alanine [periplasm] + H+ [periplasm] => L-Alanine [cytosol] + H+ [cytosol] | several | - | k141_88_76 | -
L-alanine transport in via sodium symport (periplasm) | L-Alanine [periplasm] + Sodium [periplasm] => L-Alanine [cytosol] + Sodium [cytosol] | several | - | k141_31_82 | -
D-allose transport via ABC system (periplasm) | D-Allose [periplasm] + ATP [cytosol] + H2O [cytosol] => ADP [cytosol] + D-Allose [cytosol] + H+ [cytosol] + Phosphate [cytosol] | several | - | k141_67_27 | -
Ampicilin transport  periplasm | Ampicillin [periplasm] => Ampicillin [cytosol] | several | - | - | -
L-arginine transport via ABC system (periplasm) | L-Arginine [periplasm] + ATP [cytosol] + H2O [cytosol] => ADP [cytosol] + L-Arginine [cytosol] + H+ [cytosol] + Phosphate [cytosol] | several | 3.6.3.21 | k141_108_55 or k141_23_14 or k141_41_43 | -
Arsenite transporter via sodium antiport (periplasm) | Arsenite [cytosol] + Sodium [periplasm] => Arsenite [periplasm] + Sodium [cytosol] | several | - | k141_135_81 | -
L-aspartate transport via ABC system (periplasm) | L-Aspartate [periplasm] + ATP [cytosol] + H2O [cytosol] => ADP [cytosol] + L-Aspartate [cytosol] + H+ [cytosol] + Phosphate [cytosol] | several | 3.6.3.21 | k141_108_55 or k141_41_135 or k141_66_113 | -
L-aspartate uptake via facillitated diffusion | L-Aspartate [periplasm] <=> L-Aspartate [cytosol] | several | - | k141_18_22 | -
Succinate:aspartate antiporter (periplasm) | L-Aspartate [periplasm] + Succinate [cytosol] <=> L-Aspartate [cytosol] + Succinate [periplasm] | several | - | k141_64_7 | -
Succinate transport via diffusion in (periplasm) | Succinate [periplasm] <=> Succinate [cytosol] | several | - | k141_18_22 | -
Succinate:fumarate antiporter (periplasm) | Fumarate [periplasm] + Succinate [cytosol] <=> Fumarate [cytosol] + Succinate [periplasm] | several | - | k141_64_7 | -
Fumarate transport via diffusion in (periplasm) | Fumarate [periplasm] <=> Fumarate [cytosol] | several | - | k141_18_22 | -
Succintate transport via proton symport (3 H) (periplasm) | 3 H+ [periplasm] + Succinate [periplasm] => 3 H+ [cytosol] + Succinate [cytosol] | several | - | k141_64_7 | -
Succinate:malate antiporter (periplasm) | L-Malate [periplasm] + Succinate [cytosol] <=> L-Malate [cytosol] + Succinate [periplasm] | several | - | k141_64_7 | -
Succinate:D-tartrate antiporter (periplasm) | Succinate [cytosol] + D-tartrate [periplasm] <=> Succinate [periplasm] + D-tartrate [cytosol] | several | - | k141_64_7 | -
D Tartrate facilitated transport periplasm | D-tartrate [periplasm] <=> D-tartrate [cytosol] | several | - | k141_67_3 | -
L-asparate transport via proton symport (3 H) (periplasm) | L-Aspartate [periplasm] + 3 H+ [periplasm] => L-Aspartate [cytosol] + 3 H+ [cytosol] | several | - | k141_64_7 | -
L-aspartate transport in via proton symport (periplasm) | L-Aspartate [periplasm] + H+ [periplasm] => L-Aspartate [cytosol] + H+ [cytosol] | several | - | k141_24_50 | -
Bicarbonate transport via ABC system (periplasm) | ATP [cytosol] + H2O [cytosol] + Bicarbonate [periplasm] => ADP [cytosol] + H+ [cytosol] + Bicarbonate [cytosol] + Phosphate [cytosol] | several | - | k141_112_32 and k141_35_139 | -
Calcium transport via ABC system (periplasm) | ATP [cytosol] + Calcium [periplasm] + H2O [cytosol] => ADP [cytosol] + Calcium [cytosol] + H+ [cytosol] + Phosphate [cytosol] | several | 3.6.3.8 | k141_21_26 or k141_35_52 | -
L-Cysteinylglycine (Cys-Gly) transport via ABC system (periplasm) | ATP [cytosol] + Cys Gly [periplasm] + H2O [cytosol] => ADP [cytosol] + Cys Gly [cytosol] + H+ [cytosol] + Phosphate [cytosol] | several | - | k141_35_139 | -
Choline transport via ABC system (periplasm) | ATP [cytosol] + Choline [periplasm] + H2O [cytosol] => ADP [cytosol] + Choline [cytosol] + H+ [cytosol] + Phosphate [cytosol] | several | - | k141_12_7 or (k141_12_6 and k141_12_7) | -
Chloramphenicol transport via diffusion  periplasm to cytosol | Chloramphenicol [periplasm] => Chloramphenicol [cytosol] | several | - | - | -
CO2 transporter via diffusion (periplasm) | CO2 [periplasm] <=> CO2 [cytosol] | several | - | none (spontaneous) | -
L-carnitine transport via ABC system (periplasm) | ATP [cytosol] + L-Carnitine [periplasm] + H2O [cytosol] => ADP [cytosol] + L-Carnitine [cytosol] + H+ [cytosol] + Phosphate [cytosol] | several | - | k141_12_7 or (k141_12_6 and k141_12_7) or (k141_12_5 and k141_12_6 and k141_12_7) | -
Crotonobetaine transport via ABC system (periplasm) | ATP [cytosol] + Crotonobetaine [periplasm] + H2O [cytosol] => ADP [cytosol] + Crotonobetaine [cytosol] + H+ [cytosol] + Phosphate [cytosol] | several | - | (k141_12_6 and k141_12_7) or (k141_12_5 and k141_12_6 and k141_12_7) | -
Cronobetaine outward transport (H+ antiport) | Crotonobetaine [periplasm] + H+ [periplasm] <=> Crotonobetaine [cytosol] + H+ [cytosol] | several | - | - | -
Copper transport via ABC system (periplasm) | ATP [cytosol] + Copper [periplasm] + H2O [cytosol] => ADP [cytosol] + Copper [cytosol] + H+ [cytosol] + Phosphate [cytosol] | several | 3.6.3.4 | k141_24_139 or k141_38_9 | -
Cytidine transport in via proton symport (periplasm) | Cytidine [periplasm] + H+ [periplasm] => Cytidine [cytosol] + H+ [cytosol] | several | - | k141_88_130 | -
Co transport via diffusion (periplasm to cytosol) | Carbon monoxide [periplasm] <=> Carbon monoxide [cytosol] | several | - | none (spontaneous) | -
Deoxyadenosine transport in via proton symport (periplasm) | Deoxyadenosine [periplasm] + H+ [periplasm] => Deoxyadenosine [cytosol] + H+ [cytosol] | several | - | k141_88_130 | -
D-alanine transport via ABC peptide transporter | D-Alanine [periplasm] + ATP [cytosol] + H2O [cytosol] => ADP [cytosol] + D-Alanine [cytosol] + H+ [cytosol] + Phosphate [cytosol] | several | - | - | -
Deoxycytidine transport in via proton symport (periplasm) | Deoxycytidine [periplasm] + H+ [periplasm] => Deoxycytidine [cytosol] + H+ [cytosol] | several | - | k141_88_130 | -
Deoxyguanosine transport in via proton symport (periplasm) | Deoxyguanosine [periplasm] + H+ [periplasm] => Deoxyguanosine [cytosol] + H+ [cytosol] | several | - | k141_88_130 | -
Deoxyinosine transport in via proton symport (periplasm) | Deoxyinosine [periplasm] + H+ [periplasm] => Deoxyinosine [cytosol] + H+ [cytosol] | several | - | k141_88_130 | -
Deoxy D ribose transport via proton symport periplasm | Deoxyribose [periplasm] + H+ [periplasm] => Deoxyribose [cytosol] + H+ [cytosol] | several | - | k141_9_12 | -
Deoxyuridine transport in via proton symport (periplasm) | Deoxyuridine [periplasm] + H+ [periplasm] => Deoxyuridine [cytosol] + H+ [cytosol] | several | - | k141_88_130 | -
1-deoxy-d-xyluose transport | 1-deoxy-D-xylulose [periplasm] + H+ [periplasm] => 1-deoxy-D-xylulose [cytosol] + H+ [cytosol] | several | - | - | -
D-lactate transport via proton symport (periplasm) | H+ [periplasm] + D-Lactate [periplasm] => H+ [cytosol] + D-Lactate [cytosol] | several | - | k141_41_57 | -
Fatty-acid--CoA ligase (pentanoate / valerate transport via vectoral Co-A coupling) | ATP [cytosol] + Coenzyme A [cytosol] + H+ [periplasm] + Pentanoate [periplasm] => AMP [cytosol] + H+ [cytosol] + Diphosphate [cytosol] + Pentanoyl-CoA [cytosol] | several | - | k141_31_35 or k141_94_23 | -
Formaldehyde transport via diffusion (periplasm) | Formaldehyde [periplasm] <=> Formaldehyde [cytosol] | several | - | none (spontaneous) | -
Iron (III) transport via ABC system (GTP) (periplasm) | Iron (Fe3+) [periplasm] + GTP [cytosol] + H2O [cytosol] => Iron (Fe3+) [cytosol] + GDP [cytosol] + H+ [cytosol] + Phosphate [cytosol] | several | - | k141_34_10 | -
Enterochelin transport2 via ABC system periplasm | ATP [cytosol] + Enterochelin [cytosol] + H2O [cytosol] => ADP [cytosol] + Enterochelin [periplasm] + H+ [cytosol] + Phosphate [cytosol] | several | - | k141_116_32 | -
Fructose transport via PEP:Pyr PTS (f6p generating) (periplasm) | D-Fructose [periplasm] + Phosphoenolpyruvate [cytosol] => D-Fructose 6-phosphate [cytosol] + Pyruvate [cytosol] | several | - | k141_104_42 | -
D-fructose transport via PEP:Pyr PTS (periplasm) | D-Fructose [periplasm] + Phosphoenolpyruvate [cytosol] => D-Fructose 1-phosphate [cytosol] + Pyruvate [cytosol] | several | - | k141_104_42 | -
L-fucose transport via proton symport (periplasm) | L-Fucose [periplasm] + H+ [periplasm] => L-Fucose [cytosol] + H+ [cytosol] | several | - | k141_83_115 | -
Fumarate transport via proton symport (3 H) (periplasm) | Fumarate [periplasm] + 3 H+ [periplasm] => Fumarate [cytosol] + 3 H+ [cytosol] | several | - | k141_64_7 | -
Sn-glycerol-3-phosphoglycerol transport via ABC system (periplasm) | ATP [cytosol] + Glycerophosphoglycerol [periplasm] + H2O [cytosol] => ADP [cytosol] + Glycerophosphoglycerol [cytosol] + H+ [cytosol] + Phosphate [cytosol] | several | - | - | -
D-galactarte transport via proton symport, reversible (periplasm) | D-Galactarate [periplasm] + H+ [periplasm] => D-Galactarate [cytosol] + H+ [cytosol] | several | - | k141_89_156 or k141_89_68 | -
D-galactose transport via ABC system (periplasm) | ATP [cytosol] + D-Galactose [periplasm] + H2O [cytosol] => ADP [cytosol] + D-Galactose [cytosol] + H+ [cytosol] + Phosphate [cytosol] | several | 3.6.3.17 | k141_67_27 | -
D-galactose transport in via proton symport (periplasm) | D-Galactose [periplasm] + H+ [periplasm] => D-Galactose [cytosol] + H+ [cytosol] | several | - | k141_27_38 or k141_88_66 | -
D-glucuronate transport via proton symport, reversible (periplasm) | D-Glucuronate [periplasm] + H+ [periplasm] => D-Glucuronate [cytosol] + H+ [cytosol] | several | - | k141_127_36 | -
D-glucose transport via PEP:Pyr PTS (periplasm) | D-Glucose [periplasm] + Phosphoenolpyruvate [cytosol] => D-Glucose 6-phosphate [cytosol] + Pyruvate [cytosol] | several | - | k141_104_42 | -
D-glucose transport in via proton symport (periplasm) | D-Glucose [periplasm] + H+ [periplasm] => D-Glucose [cytosol] + H+ [cytosol] | several | - | k141_135_90 or k141_27_38 or k141_88_66 | -
L-glutamine transport via ABC system (periplasm) | ATP [cytosol] + L-Glutamine [periplasm] + H2O [cytosol] => ADP [cytosol] + L-Glutamine [cytosol] + H+ [cytosol] + Phosphate [cytosol] | several | 3.6.3.21 | k141_83_137 | -
4-aminobutyrate/glutamate antiport (periplasm) | 4-Aminobutanoate [cytosol] + L-Glutamate [periplasm] <=> 4-Aminobutanoate [periplasm] + L-Glutamate [cytosol] | several | - | k141_21_58 | -
L-glutamate transport via ABC system (periplasm) | ATP [cytosol] + L-Glutamate [periplasm] + H2O [cytosol] => ADP [cytosol] + L-Glutamate [cytosol] + H+ [cytosol] + Phosphate [cytosol] | several | 3.6.3.21 | k141_108_55 or k141_41_135 or k141_66_113 | -
L-glutamate transport via proton symport, reversible (periplasm) | L-Glutamate [periplasm] + H+ [periplasm] => L-Glutamate [cytosol] + H+ [cytosol] | several | - | k141_24_50 | -
Glyceraldehyde facilitated diffusion (periplasm) | D-Glyceraldehyde [periplasm] <=> D-Glyceraldehyde [cytosol] | several | - | k141_89_166 | -
Glycolate transport via proton symport, reversible (periplasm) | Glycolate [periplasm] + H+ [periplasm] => Glycolate [cytosol] + H+ [cytosol] | several | - | k141_41_57 | -
Glycerol transport via channel (periplasm) | Glycerol [cytosol] <=> Glycerol [periplasm] | several | - | k141_89_166 (can also be spontaneous) | -
Guanosine transport in via proton symport (periplasm) | Guanosine [periplasm] + H+ [periplasm] => Guanosine [cytosol] + H+ [cytosol] | several | - | k141_88_130 | -
Guanine transport in via proton symport (periplasm) | Guanine [periplasm] + H+ [periplasm] => Guanine [cytosol] + H+ [cytosol] | several | - | k141_31_85 | -
Guanine transport via diffusion (periplasm) | Guanine [periplasm] <=> Guanine [cytosol] | several | - | k141_31_85 | -
H2O transport via diffusion (periplasm) | H2O [periplasm] <=> H2O [cytosol] | several | - | k141_89_166 (can also be spontaneous) | -
Hydrogen transport diffusion (periplasm) | Hydrogen [periplasm] <=> Hydrogen [cytosol] | several | - | (k141_89_140 and k141_89_142) (can also be spontaneous) | -
Mercury  Hg2  transport via diffusion  periplasm to cytoplasm | Mercury charged 2 [periplasm] => Mercury charged 2 [cytosol] | several | - | - | -
L-histidine transport via ABC system (periplasm) | ATP [cytosol] + H2O [cytosol] + L-Histidine [periplasm] => ADP [cytosol] + H+ [cytosol] + L-Histidine [cytosol] + Phosphate [cytosol] | several | 3.6.3.21 | k141_108_55 or k141_24_33 | -
L-isoleucine transport via ABC system (periplasm) | ATP [cytosol] + H2O [cytosol] + L-Isoleucine [periplasm] => ADP [cytosol] + H+ [cytosol] + L-Isoleucine [cytosol] + Phosphate [cytosol] | several | - | k141_108_55 or k141_66_115 or (k141_24_33 and k141_66_115) or (k141_66_115 and k141_67_27) | -
Indole transport via proton symport, irreversible (periplasm) | H+ [periplasm] + Indole [periplasm] => H+ [cytosol] + Indole [cytosol] | several | - | k141_116_79 or (k141_116_79 and k141_23_23) | -
Inosine transport in via proton symport (periplasm) | H+ [periplasm] + Inosine [periplasm] => H+ [cytosol] + Inosine [cytosol] | several | - | k141_88_130 | -
L-alanyl-D-glutamate transport in via proton symport (periplasm) | L-alanine-D-glutamate [periplasm] + H+ [periplasm] => L-alanine-D-glutamate [cytosol] + H+ [cytosol] | several | - | k141_88_76 | -
L-alanyl-L-glutamate transport in via proton symport (periplasm) | L-alanine-L-glutamate [periplasm] + H+ [periplasm] => L-alanine-L-glutamate [cytosol] + H+ [cytosol] | several | - | k141_88_76 | -
Lactose transport via proton aniport (periplasm) | H+ [periplasm] + Lactose [cytosol] => H+ [cytosol] + Lactose [periplasm] | several | - | k141_84_28 | -
L-leucine transport via ABC system (periplasm) | ATP [cytosol] + H2O [cytosol] + L-Leucine [periplasm] => ADP [cytosol] + H+ [cytosol] + L-Leucine [cytosol] + Phosphate [cytosol] | several | - | k141_108_55 or k141_24_33 or k141_66_115 or (k141_24_33 and k141_66_115) or (k141_66_115 and k141_67_27) | -
L-Lyxose transport via proton symport (periplasm) | H+ [periplasm] + L-Lyxose [periplasm] => H+ [cytosol] + L-Lyxose [cytosol] | several | - | k141_31_24 | -
L-lactate reversible transport via proton symport (periplasm) | H+ [periplasm] + L-Lactate [periplasm] => H+ [cytosol] + L-Lactate [cytosol] | several | - | k141_41_57 | -
Maltohexaose transport via ABC system (periplasm) | ATP [cytosol] + H2O [cytosol] + Maltohexaose [periplasm] => ADP [cytosol] + H+ [cytosol] + Maltohexaose [cytosol] + Phosphate [cytosol] | several | - | k141_107_15 or k141_41_30 | -
Maltose transport via ABC system (periplasm) | ATP [cytosol] + H2O [cytosol] + Maltose [periplasm] => ADP [cytosol] + H+ [cytosol] + Maltose [cytosol] + Phosphate [cytosol] | several | 3.6.3.19 | k141_107_15 or k141_41_30 | -
Maltose transport via PEP:Pyr PTS (periplasm) | Maltose [periplasm] + Phosphoenolpyruvate [cytosol] => Maltose 6'-phosphate [cytosol] + Pyruvate [cytosol] | several | - | k141_104_42 | -
Malate transport via proton symport (3 H) (periplasm) | 3 H+ [periplasm] + L-Malate [periplasm] => 3 H+ [cytosol] + L-Malate [cytosol] | several | - | k141_64_7 | -
D-mannose transport via PEP:Pyr PTS (periplasm) | D-Mannose [periplasm] + Phosphoenolpyruvate [cytosol] => D-Mannose 6-phosphate [cytosol] + Pyruvate [cytosol] | several | - | k141_104_42 | -
Methanol reversible transport via diffusion (periplasm) | Methanol [periplasm] <=> Methanol [cytosol] | several | - | none (spontaneous) | -
L-methionine transport via ABC system (periplasm) | ATP [cytosol] + H2O [cytosol] + L-Methionine [periplasm] => ADP [cytosol] + H+ [cytosol] + L-Methionine [cytosol] + Phosphate [cytosol] | several | - | k141_106_113 or k141_108_55 or (k141_106_113 and k141_9_25) or (k141_106_113 and k141_9_26) | -
Magnesium transport in via proton symport (periplasm) | H+ [periplasm] + Magnesium [periplasm] => H+ [cytosol] + Magnesium [cytosol] | several | - | k141_48_19 | -
Passive diffusion | M-Xylene [periplasm] <=> M-Xylene [cytosol] | several | - | - | -
Nitrogen exchange, diffusion (periplasm) | Nitrogen [periplasm] <=> Nitrogen [cytosol] | several | - | - | -
Ammonia transport out via proton antiport | H+ [periplasm] + Ammonium [cytosol] => H+ [cytosol] + Ammonium [periplasm] | several | - | k141_106_122 | -
Nitrate transport via ABC system (periplasm) | ATP [cytosol] + H2O [cytosol] + Nitrate [periplasm] => ADP [cytosol] + H+ [cytosol] + Nitrate [cytosol] + Phosphate [cytosol] | several | 3.6.3.26 | k141_35_139 | -
Nitrate transport in via proton symport (periplasm) | H+ [periplasm] + Nitrate [periplasm] => H+ [cytosol] + Nitrate [cytosol] | several | - | k141_127_36 | -
Ornithine transport via ABC system (periplasm) | ATP [cytosol] + H2O [cytosol] + Ornithine [periplasm] => ADP [cytosol] + H+ [cytosol] + Ornithine [cytosol] + Phosphate [cytosol] | several | 3.6.3.21 | k141_116_11 | -
Phosphatidate transport via ABC system (n-C12:0, periplasm) | ATP [cytosol] + H2O [cytosol] + 1,2-didodecanoyl-sn-glycerol 3-phosphate [cytosol] => ADP [cytosol] + H+ [cytosol] + 1,2-didodecanoyl-sn-glycerol 3-phosphate [periplasm] + Phosphate [cytosol] | several | - | k141_116_32 | -